One subsystem of 355277.4.JB197 (O2U/Lepto-Gluc-Metab), a genome-scale metabolic model of an organism or community that the file does not name: 18 reactions and 20 genes.
The model file names no subsystems; reactions are grouped by the subsystem or pathway that their identifiers have in BiGG, VMH, KEGG or MetaCyc, so a group may be only a fragment of its pathway.
Gene identifiers with a prefix, such as puv:PUV_21100, appear to be sequence matches in KEGG and can belong to other species.

reaction | equation | compartment | EC | gene rule | PMID
Shikimate 5-Dehydrogenase | Shikimate + NADP <-> NADPH + H+ + 3-Dehydroshikimate | cytosol | 1.1.1.25, 1.1.1.282 | puv:PUV_21100 or ptp:RCA23_c30470 or lbj:LBJ_2329 | -
3-DEHYDROQUINATE-DEHYDRATASE-RXN | 5-Dehydroquinate <-> 3-Dehydroshikimate + H2O | cytosol | 4.2.1.10 | puv:PUV_21100 or lbj:LBJ_0033 | -
Dahpsyn-Rxn.N | D-Erythrose4-phosphate + H2O + Phosphoenolpyruvate -> DAHP + Phosphate | cytosol | 2.5.1.54, 4.1.2.15 | lbj:LBJ_0348 | -
3-Dehydroquinate-Synthase-Rxn.D | DAHP -> Phosphate + 5-Dehydroquinate | cytosol | 4.2.3.4 | lbj:LBJ_2109 | -
L-Arogenate hydro-lyase (decarboxylating) | Pretyrosine + H+ -> H2O + CO2 + L-Phenylalanine | cytosol | 4.2.1.51, 4.2.1.91 | lbj:LBJ_0932 or sri:SELR_07540 | -
ATP:shikimate 3-phosphotransferase | ATP + Shikimate <-> 3-phosphoshikimate + ADP + H+ | cytosol | 2.7.1.71 | lbj:LBJ_4105 | -
3-Phosphoshikimate 1-Carboxyvinyltransferase | Phosphoenolpyruvate + 3-phosphoshikimate -> 5-O--1-Carboxyvinyl-3-phosphoshikimate + Phosphate | cytosol | 2.5.1.19 | een:BBD30_05545 or lbj:LBJ_0934 | -
Chorismate Synthase | 5-O--1-Carboxyvinyl-3-phosphoshikimate -> Phosphate + Chorismate | cytosol | 4.2.3.5 | lbj:LBJ_0136 | -
Chorismate Mutase | Chorismate -> Prephenate | cytosol | 5.4.99.5 | lbj:LBJ_0932 | -
Prephenate Dehydratase | Prephenate + H+ -> H2O + CO2 + Phenylpyruvate | cytosol | 4.2.1.51, 4.2.1.91 | lbj:LBJ_0932 or sri:SELR_07540 | -
Prephenate Dehydrogenase | NAD + Prephenate -> NADH + CO2 + p-hydroxyphenylpyruvate | cytosol | 1.3.1.12 | lbj:LBJ_0933 | -
ANS | L-Glutamine + Chorismate -> Pyruvate + L-Glutamate + H+ + Anthranilate | cytosol | 4.1.3.27 | lbj:LBJ_2858 or lbj:LBJ_2859 | -
ANPRT | Anthranilate + PRPP -> N-5-phosphoribosyl-anthranilate + PPi + H+ | cytosol | 2.4.2.18 | lbj:LBJ_2157 | -
Pra Isomerase | N-5-phosphoribosyl-anthranilate <-> 1-(2-carboxyphenylamino)-1-deoxyribulose 5-phosphate | cytosol | 5.3.1.24 | lbj:LBJ_1866 | -
1-(2-Carboxyphenylamino)-1-deoxy-D-ribulose-5-phosphate | H+ + 1-(2-carboxyphenylamino)-1-deoxyribulose 5-phosphate -> H2O + CO2 + Indoleglycerol phosphate | cytosol | 4.1.1.48 | lbj:LBJ_0791 | -
(1S,2R)-1-C-(Indol-3-Yl)Glycerol 3-Phosphate D-Glyceraldehyde-3-Phosphate-Lyase | Indoleglycerol phosphate <-> Glyceraldehyde3-phosphate + indol | cytosol | 4.1.2.8, 4.2.1.20 | lbj:LBJ_0914 or lbj:LBJ_0913 | -
L-Serine hydro-lyase (adding indoleglycerol-phosphate) | L-Serine + indol -> L-Tryptophan + H2O | cytosol | 4.2.1.122, 4.2.1.20 | lbj:LBJ_0914 or lbj:LBJ_0913 | -
Chorismate Pyruvate-Lyase (Amino-Accepting; Anthranilate-Forming) | NH3 + Chorismate -> H2O + Pyruvate + H+ + Anthranilate | cytosol | 4.1.3.27 | lbj:LBJ_2858 or lbj:LBJ_2859 | -

Genes: puv:PUV_21100, lbj:LBJ_0033, ptp:RCA23_c30470, lbj:LBJ_2329, lbj:LBJ_0914, lbj:LBJ_0913, lbj:LBJ_0348, lbj:LBJ_0932, sri:SELR_07540, lbj:LBJ_2157, lbj:LBJ_4105, lbj:LBJ_2858, lbj:LBJ_2859, een:BBD30_05545, lbj:LBJ_0934, lbj:LBJ_2109, lbj:LBJ_1866, lbj:LBJ_0136, lbj:LBJ_0933, lbj:LBJ_0791

Subsystem: Phenylalanine, tyrosine and tryptophan biosynthesis